A KEGG organism pathway
Organism: Streptomyces hygroscopicus subsp. jinggangensis 5008 (Prokaryotes > Bacteria > Actinomycetota > Streptomyces) (part 2 of 10)
Projected from a reference pathway through KEGG orthologs, so not all of it need apply to this organism.

Reaction sequence 9
(6) New starting compound: Dimethylbenzimidazole <=> N1-(5-Phospho-alpha-D-ribosyl)-5,6-dimethylbenzimidazole. Nicotinate D-ribonucleotide + Dimethylbenzimidazole <=> Nicotinate + N1-(5-Phospho-alpha-D-ribosyl)-5,6-dimethylbenzimidazole + H+ (R04148, EC 2.4.2.21). Catalysed by nicotinate-nucleotide--dimethylbenzimidazole phosphoribosyltransferase: SHJG_2975, SHJG_3654.
(7) N1-(5-Phospho-alpha-D-ribosyl)-5,6-dimethylbenzimidazole <=> alpha-Ribazole. N1-(5-Phospho-alpha-D-ribosyl)-5,6-dimethylbenzimidazole + H2O <=> alpha-Ribazole + Orthophosphate (R04594, EC 3.1.3.73). Catalysed by ribonuclease H / adenosylcobalamin/alpha-ribazole phosphatase: SHJG_3789.
(8) Adenosine-GDP-cobinamide + alpha-Ribazole <=> Cobamide coenzyme. Cobamide coenzyme + GMP <=> Adenosine-GDP-cobinamide + alpha-Ribazole (R05223, EC 2.7.8.26). Catalysed by adenosylcobinamide-GDP ribazoletransferase: SHJG_3657.

Reaction sequence 10
(1) Oxaloacetate <=> Phosphoenolpyruvate. GTP + Oxaloacetate <=> GDP + Phosphoenolpyruvate + CO2 (R00431, EC 4.1.1.32). Catalysed by phosphoenolpyruvate carboxykinase (GTP): SHJG_6080. Alternatively: ITP + Oxaloacetate <=> IDP + Phosphoenolpyruvate + CO2 (R00726, EC 4.1.1.32). Catalysed by phosphoenolpyruvate carboxykinase (GTP): SHJG_6080.
(2) Phosphoenolpyruvate <=> 2-Phospho-D-glycerate. Reaction R00658 (SHJG_4565), as in step 9 of reaction sequence 6.
(3) 2-Phospho-D-glycerate <=> 3-Phospho-D-glycerate. Reaction R01518 (SHJG_4871), as in step 8 of reaction sequence 6.
(4) 3-Phospho-D-glycerate <=> 3-Phospho-D-glyceroyl phosphate. Reaction R01512 (SHJG_3402), as in step 7 of reaction sequence 6.
(5) 3-Phospho-D-glyceroyl phosphate <=> D-Glyceraldehyde 3-phosphate. Reaction R01061 (SHJG_1503, SHJG_1825, SHJG_2035, SHJG_3403), as in step 6 of reaction sequence 6.
(6) D-Glyceraldehyde 3-phosphate <=> Glycerone phosphate. Reaction R01015 (SHJG_3401), as in step 5 of reaction sequence 6.
(7) Glycerone phosphate + D-Glyceraldehyde 3-phosphate <=> D-Fructose 1,6-bisphosphate. Reaction R01068 (SHJG_2507, SHJG_5386), as in step 4 of reaction sequence 6.
(8) D-Fructose 1,6-bisphosphate <=> D-Fructose 6-phosphate. D-Fructose 1,6-bisphosphate + H2O <=> D-Fructose 6-phosphate + Orthophosphate (R00762, EC 3.1.3.11). Catalysed by fructose-1,6-bisphosphatase II: SHJG_6144.

Reaction sequence 11 (genes listed for only part of it)
(1) L-Aspartate <=> 4-Phospho-L-aspartate. Reaction R00480 (SHJG_5410), as in step 1 of reaction sequence 8.
(2) 4-Phospho-L-aspartate <=> L-Aspartate 4-semialdehyde. Reaction R02291 (SHJG_4142, SHJG_5411), as in step 2 of reaction sequence 8.
(3) L-Aspartate 4-semialdehyde <=> L-Homoserine. L-Homoserine + NAD+ <=> L-Aspartate 4-semialdehyde + NADH + H+ (R01773, EC 1.1.1.3). Catalysed by homoserine dehydrogenase: SHJG_6435. Alternatively: L-Homoserine + NADP+ <=> L-Aspartate 4-semialdehyde + NADPH + H+ (R01775, EC 1.1.1.3). Catalysed by homoserine dehydrogenase: SHJG_6435.
(4) L-Homoserine <=> O-Succinyl-L-homoserine. Succinyl-CoA + L-Homoserine <=> CoA + O-Succinyl-L-homoserine (R01777, EC 2.3.1.46). Catalysed by homoserine O-acetyltransferase/O-succinyltransferase: SHJG_1340.
(5) O-Succinyl-L-homoserine <=> L-Cystathionine. O-Succinyl-L-homoserine + L-Cysteine <=> L-Cystathionine + Succinate (R03260, EC 2.5.1.48). Catalysed by cystathionine gamma-synthase: SHJG_6063.
(6) From the product of step 3: L-Homoserine <=> O-Phospho-L-homoserine. ATP + L-Homoserine <=> ADP + O-Phospho-L-homoserine (R01771, EC 2.7.1.39). Catalysed by homoserine kinase: SHJG_6437.
(7) O-Phospho-L-homoserine <=> L-Cystathionine. Reaction R13363. No gene is listed for this step.
(8) L-Cystathionine <=> L-Homocysteine. L-Cystathionine + H2O <=> L-Homocysteine + Ammonia + Pyruvate (R01286, EC 4.4.1.13). Catalysed by cysteine-S-conjugate beta-lyase: SHJG_8383.
(9) L-Homocysteine <=> L-Methionine. 5-Methyltetrahydrofolate + L-Homocysteine <=> Tetrahydrofolate + L-Methionine (R00946, EC 2.1.1.13). Catalysed by 5-methyltetrahydrofolate--homocysteine methyltransferase: SHJG_3096.

Reaction sequence 12
(1) D-Glyceraldehyde 3-phosphate + Pyruvate <=> 1-Deoxy-D-xylulose 5-phosphate. Pyruvate + D-Glyceraldehyde 3-phosphate <=> 1-Deoxy-D-xylulose 5-phosphate + CO2 (R05636, EC 2.2.1.7). Catalysed by 1-deoxy-D-xylulose-5-phosphate synthase: SHJG_7085, SHJG_7658.
(2) 1-Deoxy-D-xylulose 5-phosphate <=> 2-C-Methyl-D-erythritol 4-phosphate. 2-C-Methyl-D-erythritol 4-phosphate + NADP+ <=> 1-Deoxy-D-xylulose 5-phosphate + NADPH + H+ (R05688, EC 1.1.1.267). Catalysed by 1-deoxy-D-xylulose-5-phosphate reductoisomerase: SHJG_6783.
(3) 2-C-Methyl-D-erythritol 4-phosphate <=> 4-(Cytidine 5'-diphospho)-2-C-methyl-D-erythritol. 2-C-Methyl-D-erythritol 4-phosphate + CTP <=> 4-(Cytidine 5'-diphospho)-2-C-methyl-D-erythritol + Diphosphate (R05633, EC 2.7.7.60). Catalysed by 2-C-methyl-D-erythritol 4-phosphate cytidylyltransferase: SHJG_4859.
(4) 4-(Cytidine 5'-diphospho)-2-C-methyl-D-erythritol <=> 2-Phospho-4-(cytidine 5'-diphospho)-2-C-methyl-D-erythritol. 4-(Cytidine 5'-diphospho)-2-C-methyl-D-erythritol + ATP <=> 2-Phospho-4-(cytidine 5'-diphospho)-2-C-methyl-D-erythritol + ADP (R05634, EC 2.7.1.148). Catalysed by 4-diphosphocytidyl-2-C-methyl-D-erythritol kinase: SHJG_4619.
(5) 2-Phospho-4-(cytidine 5'-diphospho)-2-C-methyl-D-erythritol <=> 2-C-Methyl-D-erythritol 2,4-cyclodiphosphate. 2-Phospho-4-(cytidine 5'-diphospho)-2-C-methyl-D-erythritol <=> 2-C-Methyl-D-erythritol 2,4-cyclodiphosphate + CMP (R05637, EC 4.6.1.12). Catalysed by 2-C-methyl-D-erythritol 2,4-cyclodiphosphate synthase: SHJG_4858.
(6) 2-C-Methyl-D-erythritol 2,4-cyclodiphosphate <=> 1-Hydroxy-2-methyl-2-butenyl 4-diphosphate. 2-C-Methyl-D-erythritol 2,4-cyclodiphosphate + 2 Reduced ferredoxin <=> 1-Hydroxy-2-methyl-2-butenyl 4-diphosphate + H2O + 2 Oxidized ferredoxin (R08689, EC 1.17.7.1). Catalysed by (E)-4-hydroxy-3-methylbut-2-enyl-diphosphate synthase: SHJG_6785, SHJG_7657. Alternatively: 1-Hydroxy-2-methyl-2-butenyl 4-diphosphate + H2O + Oxidized flavodoxin <=> 2-C-Methyl-D-erythritol 2,4-cyclodiphosphate + Reduced flavodoxin (R10859, EC 1.17.7.3). Catalysed by (E)-4-hydroxy-3-methylbut-2-enyl-diphosphate synthase: SHJG_6785, SHJG_7657.
(7) 1-Hydroxy-2-methyl-2-butenyl 4-diphosphate <=> Isopentenyl diphosphate. 1-Hydroxy-2-methyl-2-butenyl 4-diphosphate + 2 Reduced ferredoxin + 2 H+ <=> Isopentenyl diphosphate + 2 Oxidized ferredoxin + H2O (R05884, EC 1.17.7.4). Catalysed by 4-hydroxy-3-methylbut-2-en-1-yl diphosphate reductase: SHJG_6150.
(8) Isopentenyl diphosphate <=> Dimethylallyl diphosphate (R01123, EC 5.3.3.2). Catalysed by isopentenyl-diphosphate Delta-isomerase: SHJG_7640.

Reaction sequence 13 (genes listed for only part of it)
(1) Malonyl-CoA <=> 3,5,7,9,11,13,15-Heptaoxo-hexadecanoyl-[acp]. 8 Malonyl-CoA + Acyl-carrier protein <=> 3,5,7,9,11,13,15-Heptaoxo-hexadecanoyl-[acp] + 8 CO2 + 8 CoA (R09258, EC 2.3.1.-). Catalysed by minimal PKS ketosynthase (KS/KS alpha): SHJG_1189; minimal PKS chain-length factor (CLF/KS beta): SHJG_1188; minimal PKS acyl carrier protein: SHJG_1187.
(2) 3,5,7,9,11,13,15-Heptaoxo-hexadecanoyl-[acp] <=> 7,9,12-Octaketide intermediate 1 (R09259). Catalysed by minimal PKS ketosynthase (KS/KS alpha): SHJG_1189; minimal PKS chain-length factor (CLF/KS beta): SHJG_1188; minimal PKS acyl carrier protein: SHJG_1187.
(3) 7,9,12-Octaketide intermediate 1 <=> 7,9,12-Octaketide intermediate 2. Reaction R09262. No gene is listed for this step.
(4) 7,9,12-Octaketide intermediate 2 <=> 7,9,12-Octaketide intermediate 3. 7,9,12-Octaketide intermediate 2 <=> 7,9,12-Octaketide intermediate 3 + 2 H2O (R09265, EC 4.2.1.-). Catalysed by aromatase: SHJG_1197.
(5) 7,9,12-Octaketide intermediate 3 <=> Octaketide bicyclic intermediate. Reaction R09305. No gene is listed for this step.
(6) From the substrate of step 1: Malonamoyl-[acyl-carrier protein] + Malonyl-CoA <=> 18-Carbamoyl-3,5,7,9,11,13,15,17-octaoxooctadecanoyl-[acp]. Malonamoyl-[acyl-carrier protein] + 8 Malonyl-CoA <=> 18-Carbamoyl-3,5,7,9,11,13,15,17-octaoxooctadecanoyl-[acp] + 8 CO2 + 8 CoA (R11516, EC 2.3.1.260). Catalysed by minimal PKS ketosynthase (KS/KS alpha): SHJG_1189; minimal PKS chain-length factor (CLF/KS beta): SHJG_1188; minimal PKS acyl carrier protein: SHJG_1187.
(7) 18-Carbamoyl-3,5,7,9,11,13,15,17-octaoxooctadecanoyl-[acp] <=> C-9 Reduced nonaketamide. Reaction R06642. No gene is listed for this step.
(8) C-9 Reduced nonaketamide <=> Nonaketamide monocyclic intermediate. Reaction R09187. No gene is listed for this step.
(9) Nonaketamide monocyclic intermediate <=> Nonaketamide tricyclic intermediate (R09188). Catalysed by cyclase: SHJG_1191.
(10) From the substrate of step 6: Malonyl-CoA <=> 3,5,7,9,11,13,15,17,19-Nonaoxo-eicosanoyl-[acp]. 10 Malonyl-CoA + Acyl-carrier protein <=> 3,5,7,9,11,13,15,17,19-Nonaoxo-eicosanoyl-[acp] + 10 CO2 + 10 CoA (R06643, EC 2.3.1.235, 2.3.1.-). Catalysed by minimal PKS ketosynthase (KS/KS alpha): SHJG_1189; minimal PKS chain-length factor (CLF/KS beta): SHJG_1188; minimal PKS acyl carrier protein: SHJG_1187.
(11) 3,5,7,9,11,13,15,17,19-Nonaoxo-eicosanoyl-[acp] <=> 7,9,12-Decaketide intermediate 1. Reaction R09260. No gene is listed for this step.
(12) 7,9,12-Decaketide intermediate 1 <=> 7,9,12-Decaketide intermediate 2. Reaction R09263. No gene is listed for this step.
(13) 7,9,12-Decaketide intermediate 2 <=> 7,9,12-Decaketide intermediate 3. Reaction R09266. No gene is listed for this step.
(14) 7,9,12-Decaketide intermediate 3 <=> Deoxynogalonate (R09325). Catalysed by cyclase: SHJG_1191.
(15) From the product of step 10: 3,5,7,9,11,13,15,17,19-Nonaoxo-eicosanoyl-[acp] <=> 7,12-Decaketide intermediate 1. 3,5,7,9,11,13,15,17,19-Nonaoxo-eicosanoyl-[acp] <=> 7,12-Decaketide intermediate 1 + H2O (R09268, EC 4.2.1.-). Catalysed by C7-C12 aromatase (ARO/CYC): SHJG_1202.
(16) 7,12-Decaketide intermediate 1 <=> Decaketide tricyclic intermediate (R09350). Catalysed by cyclase: SHJG_1191.
(17) From the product of step 10: 3,5,7,9,11,13,15,17,19-Nonaoxo-eicosanoyl-[acp] <=> 9,14-Decaketide intermediate 1. Reaction R09269. No gene is listed for this step.

Reaction sequence 14
(1) L-Glutamyl-tRNA(Glu) <=> (S)-4-Amino-5-oxopentanoate. L-Glutamyl-tRNA(Glu) + NADPH + H+ <=> (S)-4-Amino-5-oxopentanoate + tRNA(Glu) + NADP+ (R04109, EC 1.2.1.70). Catalysed by glutamyl-tRNA reductase: SHJG_5605.
(2) (S)-4-Amino-5-oxopentanoate <=> 5-Aminolevulinate. 5-Aminolevulinate <=> (S)-4-Amino-5-oxopentanoate (R02272, EC 5.4.3.8). Catalysed by glutamate-1-semialdehyde 2,1-aminomutase: SHJG_2050, SHJG_5659, SHJG_6987.
(3) 5-Aminolevulinate <=> Porphobilinogen. 2 5-Aminolevulinate <=> Porphobilinogen + 2 H2O (R00036, EC 4.2.1.24). Catalysed by porphobilinogen synthase: SHJG_5609.
(4) Porphobilinogen <=> Hydroxymethylbilane. 4 Porphobilinogen + H2O <=> Hydroxymethylbilane + 4 Ammonia (R00084, EC 2.5.1.61). Catalysed by hydroxymethylbilane synthase: SHJG_2087, SHJG_5606.
(5) Hydroxymethylbilane <=> Uroporphyrinogen III. Hydroxymethylbilane <=> Uroporphyrinogen III + H2O (R03165, EC 4.2.1.75). Catalysed by uroporphyrinogen-III synthase: SHJG_4430; uroporphyrinogen III methyltransferase / synthase: SHJG_5607.
(6) Uroporphyrinogen III <=> Coproporphyrinogen III. Uroporphyrinogen III <=> Coproporphyrinogen III + 4 CO2 (R03197, EC 4.1.1.37). Catalysed by uroporphyrinogen decarboxylase: SHJG_7096.
(7) Coproporphyrinogen III <=> Coproporphyrin III. Coproporphyrinogen III + 3 Oxygen <=> Coproporphyrin III + 3 Hydrogen peroxide (R04178, EC 1.3.3.15). Catalysed by protoporphyrinogen/coproporphyrinogen III oxidase: SHJG_7101.
(8) Coproporphyrin III <=> Fe-coproporphyrin III. Fe-coproporphyrin III + 2 H+ <=> Coproporphyrin III + Fe2+ (R11329, EC 4.99.1.9). Catalysed by protoporphyrin/coproporphyrin ferrochelatase: SHJG_6957.
(9) Fe-coproporphyrin III <=> Heme. Fe-coproporphyrin III + 2 Hydrogen peroxide <=> Heme + 2 CO2 + 4 H2O (R11522, EC 1.3.98.5). Catalysed by hydrogen peroxide-dependent heme synthase: SHJG_7102.

Reaction sequence 15
(1) ADP <=> dADP. dADP + Thioredoxin disulfide + H2O <=> Thioredoxin + ADP (R02017, EC 1.17.4.1). Catalysed by ribonucleoside-diphosphate reductase alpha chain: SHJG_3780, SHJG_6341, SHJG_6903; ribonucleoside-diphosphate reductase beta chain: SHJG_3781, SHJG_6340.
(2) dADP <=> dATP. ATP + dADP <=> ADP + dATP (R01137, EC 2.7.4.6). Catalysed by nucleoside-diphosphate kinase: SHJG_4104.
(3) New starting compound: GDP <=> dGDP. dGDP + Thioredoxin disulfide + H2O <=> GDP + Thioredoxin (R02019, EC 1.17.4.1). Catalysed by ribonucleoside-diphosphate reductase alpha chain: SHJG_3780, SHJG_6341, SHJG_6903; ribonucleoside-diphosphate reductase beta chain: SHJG_3781, SHJG_6340.
(4) dGDP <=> dGTP. ATP + dGDP <=> ADP + dGTP (R01857, EC 2.7.4.6). Catalysed by nucleoside-diphosphate kinase: SHJG_4104.
(5) New starting compound: CDP <=> dCDP. dCDP + Thioredoxin disulfide + H2O <=> Thioredoxin + CDP (R02024, EC 1.17.4.1). Catalysed by ribonucleoside-diphosphate reductase alpha chain: SHJG_3780, SHJG_6341, SHJG_6903; ribonucleoside-diphosphate reductase beta chain: SHJG_3781, SHJG_6340.
(6) dCDP <=> dCTP. ATP + dCDP <=> ADP + dCTP (R02326, EC 2.7.4.6). Catalysed by nucleoside-diphosphate kinase: SHJG_4104.
(7) New starting compound: UDP <=> dUDP. dUDP + Thioredoxin disulfide + H2O <=> Thioredoxin + UDP (R02018, EC 1.17.4.1). Catalysed by ribonucleoside-diphosphate reductase alpha chain: SHJG_3780, SHJG_6341, SHJG_6903; ribonucleoside-diphosphate reductase beta chain: SHJG_3781, SHJG_6340.
(8) dUDP <=> dUTP. ATP + dUDP <=> ADP + dUTP (R02331, EC 2.7.4.6). Catalysed by nucleoside-diphosphate kinase: SHJG_4104.

Reaction sequence 16
(1) L-Glutamyl-tRNA(Glu) <=> (S)-4-Amino-5-oxopentanoate. Reaction R04109 (SHJG_5605), as in step 1 of reaction sequence 14.
(2) (S)-4-Amino-5-oxopentanoate <=> 5-Aminolevulinate. Reaction R02272 (SHJG_2050, SHJG_5659, SHJG_6987), as in step 2 of reaction sequence 14.
(3) 5-Aminolevulinate <=> Porphobilinogen. Reaction R00036 (SHJG_5609), as in step 3 of reaction sequence 14.
(4) Porphobilinogen <=> Hydroxymethylbilane. Reaction R00084 (SHJG_2087, SHJG_5606), as in step 4 of reaction sequence 14.
(5) Hydroxymethylbilane <=> Uroporphyrinogen III. Reaction R03165 (SHJG_4430, SHJG_5607), as in step 5 of reaction sequence 14.
(6) Uroporphyrinogen III <=> Precorrin 2. 2 S-Adenosyl-L-methionine + Uroporphyrinogen III <=> 2 S-Adenosyl-L-homocysteine + Precorrin 2 (R03194, EC 2.1.1.107). Catalysed by uroporphyrin-III C-methyltransferase / precorrin-2 dehydrogenase / sirohydrochlorin ferrochelatase: SHJG_2974; uroporphyrinogen III methyltransferase / synthase: SHJG_5607.
(7) Precorrin 2 <=> Sirohydrochlorin. Precorrin 2 + NAD+ <=> Sirohydrochlorin + NADH + H+ (R03947, EC 1.3.1.76). Catalysed by uroporphyrin-III C-methyltransferase / precorrin-2 dehydrogenase / sirohydrochlorin ferrochelatase: SHJG_2974.
(8) Sirohydrochlorin <=> Siroheme. Siroheme + 2 H+ <=> Fe2+ + Sirohydrochlorin (R02864, EC 4.99.1.4). Catalysed by uroporphyrin-III C-methyltransferase / precorrin-2 dehydrogenase / sirohydrochlorin ferrochelatase: SHJG_2974.

Reaction sequence 17
(1) alpha-D-Sedoheptulopyranose 7-phosphate <=> 2-epi-5-epi-Valiolone. alpha-D-Sedoheptulopyranose 7-phosphate <=> 2-epi-5-epi-Valiolone + Orthophosphate (R10937, EC 4.2.3.152). Catalysed by 2-epi-5-epi-valiolone synthase: SHJG_0276.
(2) 2-epi-5-epi-Valiolone <=> 5-epi-Valiolone (R11079, EC 5.1.3.33). Catalysed by 2-epi-5-epi-valiolone epimerase: SHJG_0279.
(3) 5-epi-Valiolone <=> Valienone. 5-epi-Valiolone <=> Valienone + H2O (R11233, EC 4.2.1.-). Catalysed by 5-epi-valiolone dehydratase: SHJG_0275.
(4) Valienone <=> Valienone 7-phosphate. Valienone + ATP <=> Valienone 7-phosphate + ADP (R11234, EC 2.7.1.214). Catalysed by C7-cyclitol 7-kinase: SHJG_0278.
(5) Valienone 7-phosphate <=> Validone 7-phosphate (R11236). Catalysed by cyclitol reductase: SHJG_0272.
(6) Validone 7-phosphate <=> Validamine 7-phosphate (R11238). Catalysed by validone 7-phosphate aminotransferase: SHJG_0273.
(7) New starting compound: Validoxylamine A 7'-phosphate <=> Validoxylamine A. Validoxylamine A 7'-phosphate + H2O <=> Validoxylamine A + Orthophosphate (R11240, EC 3.1.3.101). Catalysed by validoxylamine A 7'-phosphate phosphatase: SHJG_0271.
(8) Validoxylamine A <=> Validamycin A. Validoxylamine A + UDP-glucose <=> Validamycin A + UDP (R11241, EC 2.4.1.338). Catalysed by validoxylamine A glucosyltransferase: SHJG_0282.

Reaction sequence 18
(1) D-Fructose 6-phosphate <=> D-Glucosamine 6-phosphate. L-Glutamine + D-Fructose 6-phosphate <=> L-Glutamate + D-Glucosamine 6-phosphate (R00768, EC 2.6.1.16). Catalysed by glutamine---fructose-6-phosphate transaminase (isomerizing): SHJG_4292, SHJG_5838.
(2) D-Glucosamine 6-phosphate <=> alpha-D-Glucosamine 1-phosphate. alpha-D-Glucosamine 1-phosphate <=> D-Glucosamine 6-phosphate (R02060, EC 5.4.2.10). Catalysed by phosphoglucosamine mutase: SHJG_5835.
(3) alpha-D-Glucosamine 1-phosphate <=> N-Acetyl-alpha-D-glucosamine 1-phosphate. Acetyl-CoA + alpha-D-Glucosamine 1-phosphate <=> CoA + N-Acetyl-alpha-D-glucosamine 1-phosphate (R05332, EC 2.3.1.157). Catalysed by bifunctional UDP-N-acetylglucosamine pyrophosphorylase / glucosamine-1-phosphate N-acetyltransferase: SHJG_4594.
(4) N-Acetyl-alpha-D-glucosamine 1-phosphate <=> UDP-N-acetyl-alpha-D-glucosamine. UTP + N-Acetyl-alpha-D-glucosamine 1-phosphate <=> Diphosphate + UDP-N-acetyl-alpha-D-glucosamine (R00416, EC 2.7.7.23). Catalysed by bifunctional UDP-N-acetylglucosamine pyrophosphorylase / glucosamine-1-phosphate N-acetyltransferase: SHJG_4594.
(5) UDP-N-acetyl-alpha-D-glucosamine <=> UDP-N-acetyl-3-(1-carboxyvinyl)-D-glucosamine. Phosphoenolpyruvate + UDP-N-acetyl-alpha-D-glucosamine <=> UDP-N-acetyl-3-(1-carboxyvinyl)-D-glucosamine + Orthophosphate (R00660, EC 2.5.1.7). Catalysed by UDP-N-acetylglucosamine 1-carboxyvinyltransferase: SHJG_4422, SHJG_7069.
(6) UDP-N-acetyl-3-(1-carboxyvinyl)-D-glucosamine <=> UDP-N-acetylmuramate. UDP-N-acetylmuramate + NAD+ <=> UDP-N-acetyl-3-(1-carboxyvinyl)-D-glucosamine + NADH + H+ (R03191, EC 1.3.1.98). Catalysed by UDP-N-acetylmuramate dehydrogenase: SHJG_5769. Alternatively: UDP-N-acetylmuramate + NADP+ <=> UDP-N-acetyl-3-(1-carboxyvinyl)-D-glucosamine + NADPH + H+ (R03192, EC 1.3.1.98). Catalysed by UDP-N-acetylmuramate dehydrogenase: SHJG_5769.

Reaction sequence 19 (genes listed for only part of it)
(1) Geranylgeranyl diphosphate <=> Prephytoene diphosphate. 2 Geranylgeranyl diphosphate <=> Diphosphate + Prephytoene diphosphate (R02065, EC 2.5.1.32). Catalysed by 15-cis-phytoene synthase: SHJG_0824, SHJG_0890, SHJG_1679, SHJG_7651.
(2) Prephytoene diphosphate <=> 15-cis-Phytoene. Prephytoene diphosphate <=> Diphosphate + 15-cis-Phytoene (R04218, EC 2.5.1.32). Catalysed by 15-cis-phytoene synthase: SHJG_0824, SHJG_0890, SHJG_1679, SHJG_7651.
(3) 15-cis-Phytoene <=> 15,9'-dicis-Phytofluene. Reaction R09653. No gene is listed for this step.
(4) 15,9'-dicis-Phytofluene <=> 9,15,9'-tricis-zeta-Carotene. Reaction R09654. No gene is listed for this step.
(5) 9,15,9'-tricis-zeta-Carotene <=> 9,9'-dicis-zeta-Carotene. Reaction R09655. No gene is listed for this step.
(6) 9,9'-dicis-zeta-Carotene <=> 7,9,9'-tricis-Neurosporene. Reaction R09656. No gene is listed for this step.
(7) 7,9,9'-tricis-Neurosporene <=> 7,9,7',9'-tetracis-Lycopene. Reaction R09658. No gene is listed for this step.
(8) 7,9,7',9'-tetracis-Lycopene <=> Lycopene. Reaction R07512. No gene is listed for this step.
(9) From the product of step 2: 15-cis-Phytoene <=> all-trans-Phytofluene. 15-cis-Phytoene + Acceptor <=> all-trans-Phytofluene + Reduced acceptor (R09692, EC 1.3.99.28, 1.3.99.29, 1.3.99.31). Catalysed by phytoene desaturase: SHJG_1678.
(10) all-trans-Phytofluene <=> all-trans-zeta-Carotene. all-trans-Phytofluene + Acceptor <=> all-trans-zeta-Carotene + Reduced acceptor (R04787, EC 1.3.99.28, 1.3.99.29, 1.3.99.31). Catalysed by phytoene desaturase: SHJG_1678.
(11) all-trans-zeta-Carotene <=> all-trans-Neurosporene. all-trans-zeta-Carotene + Reduced acceptor + Oxygen <=> all-trans-Neurosporene + 2 H2O + Acceptor (R04798, EC 1.3.99.26, 1.3.99.28, 1.3.99.31). Catalysed by phytoene desaturase: SHJG_1678.
(12) all-trans-Neurosporene <=> Lycopene. all-trans-Neurosporene + Reduced acceptor + Oxygen <=> Lycopene + Acceptor + 2 H2O (R04800, EC 1.3.99.26, 1.3.99.31). Catalysed by phytoene desaturase: SHJG_1678.

Reaction sequence 20
(1) Xanthine <=> Urate. Xanthine + NAD+ + H2O <=> Urate + NADH + H+ (R02103, EC 1.17.1.4). Catalysed by xanthine dehydrogenase YagR molybdenum-binding subunit: SHJG_0675, SHJG_7773; xanthine dehydrogenase YagS FAD-binding subunit: SHJG_0676, SHJG_7772; xanthine dehydrogenase YagT iron-sulfur-binding subunit: SHJG_0677, SHJG_7771.
(2) Urate <=> 5-Hydroxyisourate. Urate + Oxygen + H2O <=> 5-Hydroxyisourate + Hydrogen peroxide (R02106, EC 1.7.3.3). Catalysed by urate oxidase: SHJG_7271.
(3) 5-Hydroxyisourate <=> 5-Hydroxy-2-oxo-4-ureido-2,5-dihydro-1H-imidazole-5-carboxylate. 5-Hydroxyisourate + H2O <=> 5-Hydroxy-2-oxo-4-ureido-2,5-dihydro-1H-imidazole-5-carboxylate (R06601, EC 3.5.2.17). Catalysed by 5-hydroxyisourate hydrolase: SHJG_7270.
(4) 5-Hydroxy-2-oxo-4-ureido-2,5-dihydro-1H-imidazole-5-carboxylate <=> (S)-Allantoin. 5-Hydroxy-2-oxo-4-ureido-2,5-dihydro-1H-imidazole-5-carboxylate <=> (S)-Allantoin + CO2 (R06604, EC 4.1.1.97). Catalysed by 2-oxo-4-hydroxy-4-carboxy-5-ureidoimidazoline decarboxylase: SHJG_5981, SHJG_7269.
(5) (S)-Allantoin <=> Allantoate. (S)-Allantoin + H2O <=> Allantoate (R02425, EC 3.5.2.5). Catalysed by allantoinase: SHJG_7296.
(6) Allantoate <=> Urea. Allantoate + H2O <=> (S)-Ureidoglycolate + Urea (R02422, EC 3.5.3.4). Catalysed by allantoicase: SHJG_7297.

Reaction sequence 21
(1) UDP <=> dUDP. Reaction R02018 (SHJG_3780, SHJG_6341, SHJG_6903, SHJG_3781, SHJG_6340), as in step 7 of reaction sequence 15.
(2) dUDP <=> dUTP. Reaction R02331 (SHJG_4104), as in step 8 of reaction sequence 15.
(3) dUTP <=> dUMP. dUTP + H2O <=> dUMP + Diphosphate (R02100, EC 3.6.1.23). Catalysed by dUTP diphosphatase: SHJG_6966.
(4) dUMP <=> dTMP. 5,10-Methylenetetrahydrofolate + dUMP + NADPH + H+ <=> Tetrahydrofolate + dTMP + NADP+ (R06613, EC 2.1.1.148). Catalysed by thymidylate synthase (FAD): SHJG_6830.
(5) dTMP <=> dTDP. ATP + dTMP <=> ADP + dTDP (R02094, EC 2.7.4.9). Catalysed by dTMP kinase: SHJG_5469.
(6) dTDP <=> dTTP. ATP + dTDP <=> ADP + dTTP (R02093, EC 2.7.4.6). Catalysed by nucleoside-diphosphate kinase: SHJG_4104.

Reaction sequence 22 (genes listed for only part of it)
(1) AMP <=> IMP. Reaction R00181. No gene is listed for this step.
(2) IMP <=> Inosine. IMP + H2O <=> Inosine + Orthophosphate (R01126, EC 3.1.3.5). Catalysed by 5'-nucleotidase: SHJG_4931; 5'-nucleotidase: SHJG_4337.
(3) From the substrate of step 1: AMP <=> Adenosine. AMP + H2O <=> Adenosine + Orthophosphate (R00183, EC 3.1.3.5). Catalysed by 5'-nucleotidase: SHJG_4931; 5'-nucleotidase: SHJG_4337.
(4) Adenosine <=> Inosine. Adenosine + H2O <=> Inosine + Ammonia (R01560, EC 3.5.4.4). Catalysed by adenosine deaminase: SHJG_1992, SHJG_2169, SHJG_5773, SHJG_6015; purine-nucleoside/S-methyl-5'-thioadenosine phosphorylase / adenosine deaminase: SHJG_3561.
(5) Inosine <=> Hypoxanthine. Inosine + Orthophosphate <=> Hypoxanthine + alpha-D-Ribose 1-phosphate (R01863, EC 2.4.2.1). Catalysed by purine-nucleoside phosphorylase: SHJG_6031; purine-nucleoside/S-methyl-5'-thioadenosine phosphorylase / adenosine deaminase: SHJG_3561.
(6) Hypoxanthine <=> Xanthine. Hypoxanthine + NAD+ + H2O <=> Xanthine + NADH + H+ (R01768, EC 1.17.1.4). Catalysed by xanthine dehydrogenase YagR molybdenum-binding subunit: SHJG_0675, SHJG_7773; xanthine dehydrogenase YagS FAD-binding subunit: SHJG_0676, SHJG_7772; xanthine dehydrogenase YagT iron-sulfur-binding subunit: SHJG_0677, SHJG_7771.
(7) Xanthine <=> Urate. Reaction R02103 (SHJG_0675, SHJG_7773, SHJG_0676, SHJG_7772, SHJG_0677, SHJG_7771), as in step 1 of reaction sequence 20.

Reaction sequence 23
(1) Chorismate <=> 3-[(1-Carboxyvinyl)oxy]benzoate. Chorismate <=> 3-[(1-Carboxyvinyl)oxy]benzoate + H2O (R10666, EC 4.2.1.151). Catalysed by chorismate dehydratase: SHJG_5690.
(2) 3-[(1-Carboxyvinyl)oxy]benzoate <=> 6-Amino-6-deoxyfutalosine. S-Adenosyl-L-methionine + 3-[(1-Carboxyvinyl)oxy]benzoate + H2O <=> 6-Amino-6-deoxyfutalosine + L-Methionine + HCO3- (R10667, EC 2.5.1.120). Catalysed by aminodeoxyfutalosine synthase: SHJG_5673.
(3) 6-Amino-6-deoxyfutalosine <=> Futalosine. 6-Amino-6-deoxyfutalosine + H2O <=> Futalosine + Ammonia (R10695, EC 3.5.4.40). Catalysed by aminodeoxyfutalosine deaminase: SHJG_6760.
(4) Futalosine <=> Dehypoxanthine futalosine. Futalosine + H2O <=> Dehypoxanthine futalosine + Hypoxanthine (R08587, EC 3.2.2.26). Catalysed by futalosine hydrolase: SHJG_4799.
(5) Dehypoxanthine futalosine <=> Cyclic dehypoxanthine futalosine. Dehypoxanthine futalosine + S-Adenosyl-L-methionine <=> Cyclic dehypoxanthine futalosine + 5'-Deoxyadenosine + L-Methionine (R08588, EC 1.21.98.1). Catalysed by cyclic dehypoxanthinyl futalosine synthase: SHJG_5692.
(6) Cyclic dehypoxanthine futalosine <=> 1,4-Dihydroxy-6-naphthoate. Cyclic dehypoxanthine futalosine <=> 1,4-Dihydroxy-6-naphthoate + Glycerone (R08589, EC 4.1.99.29). Catalysed by 5,8-dihydroxy-2-naphthoate synthase: SHJG_4800.

Reaction sequence 24
(1) Ammonia <=> L-Glutamine. ATP + L-Glutamate + Ammonia <=> ADP + Orthophosphate + L-Glutamine (R00253, EC 6.3.1.2). Catalysed by glutamine synthetase: SHJG_1789, SHJG_3049, SHJG_3687, SHJG_3702, SHJG_3730, SHJG_7685.
(2) L-Glutamine <=> Carbamoyl phosphate. 2 ATP + L-Glutamine + HCO3- + H2O <=> 2 ADP + Orthophosphate + L-Glutamate + Carbamoyl phosphate (R00575, EC 6.3.5.5). Catalysed by carbamoyl-phosphate synthase large subunit: SHJG_2908; carbamoyl-phosphate synthase small subunit: SHJG_2909.
(3) Carbamoyl phosphate <=> L-Citrulline. Carbamoyl phosphate + L-Ornithine <=> Orthophosphate + L-Citrulline (R01398, EC 2.1.3.3). Catalysed by ornithine carbamoyltransferase: SHJG_1495, SHJG_7038.
(4) L-Citrulline <=> N-(L-Arginino)succinate. ATP + L-Citrulline + L-Aspartate <=> AMP + Diphosphate + N-(L-Arginino)succinate (R01954, EC 6.3.4.5). Catalysed by argininosuccinate synthase: SHJG_2995.
(5) N-(L-Arginino)succinate <=> L-Arginine. N-(L-Arginino)succinate <=> Fumarate + L-Arginine (R01086, EC 4.3.2.1). Catalysed by argininosuccinate lyase: SHJG_0603, SHJG_2994.
(6) L-Arginine <=> CO2 + Ammonia. L-Arginine + 2 H2O <=> L-Ornithine + CO2 + 2 Ammonia (R13308, EC 3.5.3.27). Catalysed by arginine dihydrolase: SHJG_2657, SHJG_6174.

Reaction sequence 25
(1) L-Glutamate <=> N-Acetyl-L-glutamate. Acetyl-CoA + L-Glutamate <=> CoA + N-Acetyl-L-glutamate (R00259, EC 2.3.1.1). Catalysed by amino-acid N-acetyltransferase: SHJG_5562; glutamate N-acetyltransferase / amino-acid N-acetyltransferase: SHJG_3011; N-acetylglutamate synthase: SHJG_6234.
(2) N-Acetyl-L-glutamate <=> N-Acetyl-L-glutamate 5-phosphate. ATP + N-Acetyl-L-glutamate <=> ADP + N-Acetyl-L-glutamate 5-phosphate (R02649, EC 2.7.2.8). Catalysed by acetylglutamate kinase: SHJG_3010.
(3) N-Acetyl-L-glutamate 5-phosphate <=> N-Acetyl-L-glutamate 5-semialdehyde. N-Acetyl-L-glutamate 5-semialdehyde + Orthophosphate + NADP+ <=> N-Acetyl-L-glutamate 5-phosphate + NADPH + H+ (R03443, EC 1.2.1.38). Catalysed by N-acetyl-gamma-glutamyl-phosphate reductase: SHJG_3012.
(4) N-Acetyl-L-glutamate 5-semialdehyde <=> N-Acetylornithine. N-Acetylornithine + 2-Oxoglutarate <=> N-Acetyl-L-glutamate 5-semialdehyde + L-Glutamate (R02283, EC 2.6.1.11). Catalysed by acetylornithine/N-succinyldiaminopimelate aminotransferase: SHJG_3009.
(5) N-Acetylornithine <=> L-Ornithine. N-Acetylornithine + L-Glutamate <=> L-Ornithine + N-Acetyl-L-glutamate (R02282, EC 2.3.1.35). Catalysed by glutamate N-acetyltransferase / amino-acid N-acetyltransferase: SHJG_3011.

Reaction sequence 26
(1) IMP <=> Xanthosine 5'-phosphate. IMP + NAD+ + H2O <=> Xanthosine 5'-phosphate + NADH + H+ (R01130, EC 1.1.1.205). Catalysed by IMP dehydrogenase: SHJG_5867, SHJG_5868.
(2) Xanthosine 5'-phosphate <=> GMP. ATP + Xanthosine 5'-phosphate + Ammonia <=> AMP + Diphosphate + GMP (R01230, EC 6.3.5.2). Catalysed by GMP synthase (glutamine-hydrolysing): SHJG_5882. Alternatively: ATP + Xanthosine 5'-phosphate + L-Glutamine + H2O <=> AMP + Diphosphate + GMP + L-Glutamate (R01231, EC 6.3.5.2). Catalysed by GMP synthase (glutamine-hydrolysing): SHJG_5882.
(3) GMP <=> GDP. ATP + GMP <=> ADP + GDP (R00332, EC 2.7.4.8). Catalysed by guanylate kinase: SHJG_2904, SHJG_p1071.
(4) GDP <=> GTP. ATP + GDP <=> ADP + GTP (R00330, EC 2.7.4.6). Catalysed by nucleoside-diphosphate kinase: SHJG_4104.

Reaction sequence 27
(1) UMP <=> UDP. ATP + UMP <=> ADP + UDP (R00158, EC 2.7.4.22). Catalysed by uridylate kinase: SHJG_6729.
(2) UDP <=> UTP. ATP + UDP <=> ADP + UTP (R00156, EC 2.7.4.6). Catalysed by nucleoside-diphosphate kinase: SHJG_4104.
(3) UTP <=> CTP. ATP + UTP + Ammonia <=> ADP + Orthophosphate + CTP (R00571, EC 6.3.4.2). Catalysed by CTP synthase: SHJG_3223. Alternatively: ATP + UTP + L-Glutamine + H2O <=> ADP + Orthophosphate + CTP + L-Glutamate (R00573, EC 6.3.4.2). Catalysed by CTP synthase: SHJG_3223.
(4) CTP <=> CDP. ATP + CDP <=> ADP + CTP (R00570, EC 2.7.4.6). Catalysed by nucleoside-diphosphate kinase: SHJG_4104.

The pathway described above: Metabolic pathways - Streptomyces hygroscopicus subsp. jinggangensis 5008
KEGG pathway shy01100
